Amino sugar and nucleotide sugar metabolism in an organism or community that the file does not name
Subsystem of BiGG (Jingyi-Cai/OptME), a genome-scale metabolic model of an organism or community that the file does not name. It holds 8 reactions.
The model file names no subsystems; reactions are grouped by the subsystem or pathway that their identifiers have in BiGG, VMH, KEGG or MetaCyc, so a group may be only a fragment of its pathway.

reaction | equation | compartment | EC | gene rule | PMID
UA4E: UDP-L-arabinose 4-epimerase | UDP-D-xylose <=> UDP-L-arabinose | cytosol | 5.1.3.5 | - | -
UAD: UDP-L-arabinose degradation | H2O + UDP-L-arabinose => L-Arabinose + H+ + UDP | cytosol | - | - | -
AAPT: ATP:L-arabinose 1-phosphotransferase | L-Arabinose + ATP => Beta-L-Arabinose 1-phosphate + ADP + H+ | cytosol | 2.7.1.46 | - | -
UMPU: UTP:UTP-monosaccharide-1-phosphate uridylyltransferase | Beta-L-Arabinose 1-phosphate + H+ + UDP => Phosphate + UDP-L-arabinose | cytosol | 2.7.7.37 | - | -
UAGHD | H+ + NADH + UDP-N-acetyl-3-O-(1-carboxyvinyl)-D-glucosamine => NAD+ + UDP-N-acetylmuramate | cytosol | - | - | -
UDPGALOR: UDP-D-galactose:NAD+ 6-oxidoreductase | H2O + 2 NAD+ + UDPgalactose => 3 H+ + 2 NADH + UDPgalacturonate | cytosol | 1.1.1.- | - | -
G6PDA_1: D-glucosamine-6-phosphate aminohydrolase (ketol isomerizing) | D-Glucosamine 6-phosphate + H2O => Beta-D-Fructose 6-phosphate + Ammonium | cytosol | 3.5.99.6 | - | -
GF6PTA_1: L-glutamine:D-fructose-6-phosphate isomerase (deaminating) | Beta-D-Fructose 6-phosphate + L-Glutamine => D-Glucosamine 6-phosphate + L-Glutamate | cytosol | 2.6.1.16 | - | -